One subsystem of AGORA2 Escherichia coli KTE227, a genome-scale metabolic model of Escherichia coli KTE227, version 2.01: 133 reactions and 13 genes.

- 10-methyl-trans-undec-2-enoyl-ACP + H+ + NADH → 10-methyl-undecanoyl-ACP + NAD+ in the cytosol. 10-methyl-trans-undec-2-enoyl-ACPNAD+ oxidoreductase (A-specific) (EC 1.3.1.9), encoded by A17S_RS12115. MetaNetX MNXR27722.
- 10-methyl-undecanoyl-ACP + H+ + Malonyl-[acyl-carrier protein] → 12-methyl-3-oxo-tridecanoyl-ACP + acyl carrier protein + CO2 in the cytosol. 10-methyl-undecanoyl-ACPmalonyl-[acyl-carrier-protein] C-acyltransferase (decarboxylating) (EC 2.3.1.41), encoded by A17S_RS13575 and A17S_RS13595. MetaNetX MNXR47572.
- 12-methyl-3-oxo-tridecanoyl-ACP + H+ + NADPH ⇌ 12-methyl-3-hydroxy-tridecanoyl-ACP + NADP+ in the cytosol. 12-methyl-3-oxo-tridecanoyl-ACPNADP+ oxidoreductase (EC 1.1.1.100), encoded by A17S_RS13585. MetaNetX MNXR27700.
- acyl carrier protein + CO2 + H2O + Myristoyl-ACP (n-C14:0ACP) + 2 NADP+ → Dodecanoyl-ACP (n-C12:0ACP) + 3 H+ + Malonyl-[acyl-carrier protein] + 2 NADPH in the cytosol. Fatty-acyl-ACP synthase (n-C14:0ACP), reversed, no gene assigned. MetaNetX MNXR55397.
- Dodecanoyl-ACP (n-C12:0ACP) + H+ + Malonyl-[acyl-carrier protein] → 3-Oxotetradecanoyl-[acyl-carrier protein] + acyl carrier protein + CO2 in the cytosol. 3-oxoacyl-[acyl-carrier-protein] synthase (n-C14:0) (EC 2.3.1.41), encoded by (A17S_RS13595 and A17S_RS13575) or A17S_RS07495. MetaNetX MNXR81382.
- 3-Oxotetradecanoyl-[acyl-carrier protein] + H+ + NADPH ⇌ (R)-3-Hydroxytetradecanoyl-[acyl-carrier protein] + NADP+ in the cytosol. 3-oxoacyl-[acyl-carrier-protein] reductase (n-C14:0) (EC 1.1.1.100), encoded by A17S_RS13585. MetaNetX MNXR68185.
- (R)-3-Hydroxytetradecanoyl-[acyl-carrier protein] → H2O + trans-Tetradec-2-enoyl-[acyl-carrier protein] in the cytosol. 3-hydroxyacyl-[acyl-carrier-protein] dehydratase (n-C14:0) (EC 4.2.1.59), no gene assigned. MetaNetX MNXR68170.
- H+ + NADH + trans-Tetradec-2-enoyl-[acyl-carrier protein] → Myristoyl-ACP (n-C14:0ACP) + NAD+ in the cytosol. enoyl-[acyl-carrier-protein] reductase (NADH) (n-C14:0) (EC 1.3.1.9), encoded by A17S_RS12115. MetaNetX MNXR68773.
- H+ + Malonyl-[acyl-carrier protein] + Myristoyl-ACP (n-C14:0ACP) → 3-Oxohexadecanoyl-[acyl-carrier protein] + acyl carrier protein + CO2 in the cytosol. 3-oxoacyl-[acyl-carrier-protein] synthase (n-C16:0) (EC 2.3.1.41), encoded by (A17S_RS13595 and A17S_RS13575) or A17S_RS07495. MetaNetX MNXR81383.
- 3-Oxohexadecanoyl-[acyl-carrier protein] + H+ + NADPH ⇌ R-3-hydroxypalmitoyl-[acyl-carrier protein] + NADP+ in the cytosol. 3-oxoacyl-[acyl-carrier-protein] reductase (n-C16:0) (EC 1.1.1.100), encoded by A17S_RS13585. MetaNetX MNXR68186.
- R-3-hydroxypalmitoyl-[acyl-carrier protein] → H2O + trans-Hexadec-2-enoyl-[acyl-carrier protein] in the cytosol. 3-hydroxyacyl-[acyl-carrier-protein] dehydratase (n-C16:0) (EC 4.2.1.59), no gene assigned. MetaNetX MNXR68172.
- H+ + NADH + trans-Hexadec-2-enoyl-[acyl-carrier protein] → NAD+ + Palmitoyl-ACP (n-C16:0ACP) in the cytosol. enoyl-[acyl-carrier-protein] reductase (NADH) (n-C16:0) (EC 1.3.1.9), encoded by A17S_RS12115. MetaNetX MNXR74372.
- H+ + Malonyl-[acyl-carrier protein] + Palmitoyl-ACP (n-C16:0ACP) → 3-Oxooctadecanoyl-[acyl-carrier protein] + acyl carrier protein + CO2 in the cytosol. 3-oxoacyl-[acyl-carrier-protein] synthase (n-C18:0) (EC 2.3.1.41), encoded by A17S_RS13595 and A17S_RS13575. MetaNetX MNXR79893.
- 3-Oxooctadecanoyl-[acyl-carrier protein] + H+ + NADPH ⇌ (R)-3-Hydroxyoctadecanoyl-[acyl-carrier protein] + NADP+ in the cytosol. 3-oxoacyl-[acyl-carrier-protein] reductase (n-C18:0) (EC 1.1.1.100), encoded by A17S_RS13585. MetaNetX MNXR27735.
- (R)-3-Hydroxyoctadecanoyl-[acyl-carrier protein] → H2O + trans-octadec-2-enoyl-[acyl-carrier protein] in the cytosol. 3-hydroxyacyl-[acyl-carrier-protein] dehydratase (n-C18:0) (EC 4.2.1.59), no gene assigned. MetaNetX MNXR27736.
- H+ + NADH + trans-octadec-2-enoyl-[acyl-carrier protein] → NAD+ + Octadecanoyl-ACP (n-C18:0ACP) in the cytosol. enoyl-[acyl-carrier-protein] reductase (NADH) (n-C18:0) (EC 1.3.1.9), encoded by A17S_RS12115. MetaNetX MNXR27738.
- H+ + Malonyl-[acyl-carrier protein] + Octanoyl-ACP (n-C8:0ACP) → 3-Oxodecanoyl-[acyl-carrier protein] + acyl carrier protein + CO2 in the cytosol. 3-oxoacyl-[acyl-carrier-protein] synthase (n-C10:0) (EC 2.3.1.41), encoded by (A17S_RS13575 and A17S_RS13595) or A17S_RS07495. MetaNetX MNXR81380.
- 3-Oxodecanoyl-[acyl-carrier protein] + H+ + NADPH ⇌ (R)-3-Hydroxydecanoyl-[acyl-carrier protein] + NADP+ in the cytosol. 3-oxoacyl-[acyl-carrier-protein] reductase (n-C10:0) (EC 1.1.1.100), encoded by A17S_RS13585. MetaNetX MNXR68183.
- (R)-3-Hydroxydecanoyl-[acyl-carrier protein] → H2O + trans-Dec-2-enoyl-[acyl-carrier protein] in the cytosol. 3-hydroxyacyl-[acyl-carrier-protein] dehydratase (n-C10:0) (EC 4.2.1.59), no gene assigned. MetaNetX MNXR68167.
- H+ + NADH + trans-Dec-2-enoyl-[acyl-carrier protein] → Decanoyl-ACP (n-C10:0ACP) + NAD+ in the cytosol. enoyl-[acyl-carrier-protein] reductase (NADH) (n-C10:0) (EC 1.3.1.9), encoded by A17S_RS12115. MetaNetX MNXR68768.
- Decanoyl-ACP (n-C10:0ACP) + H+ + Malonyl-[acyl-carrier protein] → 3-Oxododecanoyl-[acyl-carrier protein] + acyl carrier protein + CO2 in the cytosol. 3-oxoacyl-[acyl-carrier-protein] synthase (n-C12:0) (EC 2.3.1.41), encoded by (A17S_RS13575 and A17S_RS13595) or A17S_RS07495. MetaNetX MNXR81381.
- 3-Oxododecanoyl-[acyl-carrier protein] + H+ + NADPH ⇌ (R)-3-Hydroxydodecanoyl-[acyl-carrier protein] + NADP+ in the cytosol. 3-oxoacyl-[acyl-carrier-protein] reductase (n-C12:0) (EC 1.1.1.100), encoded by A17S_RS13585. MetaNetX MNXR68184.
- (R)-3-Hydroxydodecanoyl-[acyl-carrier protein] → H2O + trans-Dodec-2-enoyl-[acyl-carrier protein] in the cytosol. 3-hydroxyacyl-[acyl-carrier-protein] dehydratase (n-C12:0) (EC 4.2.1.59), no gene assigned. MetaNetX MNXR68168.
- H+ + NADH + trans-Dodec-2-enoyl-[acyl-carrier protein] → Dodecanoyl-ACP (n-C12:0ACP) + NAD+ in the cytosol. enoyl-[acyl-carrier-protein] reductase (NADH) (n-C12:0) (EC 1.3.1.9), encoded by A17S_RS12115. MetaNetX MNXR68770.
- 10-methyl-dodecanoyl-ACP + H+ + Malonyl-[acyl-carrier protein] → 12-methyl-3-oxo-tetra-decanoyl-ACP + acyl carrier protein + CO2 in the cytosol. 10-methyl-dodecanoyl-ACPmalonyl-[acyl-carrier-protein] C-acyltransferase (decarboxylating) (EC 2.3.1.41), encoded by A17S_RS13595 and A17S_RS13575. MetaNetX MNXR47558.
- 12-methyl-3-oxo-tetra-decanoyl-ACP + H+ + NADPH ⇌ 12-methyl-3-hydroxy-tetra-decanoyl-ACP + NADP+ in the cytosol. 12-methyl-3-oxo-tetra-decanoyl-ACPNADP+ oxidoreductase (EC 1.1.1.100), encoded by A17S_RS13585. MetaNetX MNXR27650.
- 12-methyl-3-hydroxy-tetra-decanoyl-ACP → 12-methyl-trans-tetra-dec-2-enoyl-ACP + H2O in the cytosol. 12-methyl-3-hydroxy-tetra-decanoyl-ACP hydro-lyase (EC 4.2.1.59), no gene assigned. MetaNetX MNXR27651.
- 12-methyl-trans-tetra-dec-2-enoyl-ACP + H+ + NADH → 12-methyl-tetra-decanoyl-ACP + NAD+ in the cytosol. 12-methyl-trans-tetra-dec-2-enoyl-ACPNAD+ oxidoreductase (A-specific) (EC 1.3.1.9), encoded by A17S_RS12115. MetaNetX MNXR27711.
- 12-methyl-tetra-decanoyl-ACP + H+ + Malonyl-[acyl-carrier protein] → 14-methyl-3-oxo-hexa-decanoyl-ACP + acyl carrier protein + CO2 in the cytosol. 12-methyl-tetra-decanoyl-ACPmalonyl-[acyl-carrier-protein] C-acyltransferase (decarboxylating) (EC 2.3.1.41), encoded by A17S_RS13575 and A17S_RS13595. MetaNetX MNXR47559.
- 14-methyl-3-oxo-hexa-decanoyl-ACP + H+ + NADPH ⇌ 14-methyl-3-hydroxy-hexa-decanoyl-ACP + NADP+ in the cytosol. 14-methyl-3-oxo-hexa-decanoyl-ACPNADP+ oxidoreductase (EC 1.1.1.100), encoded by A17S_RS13585. MetaNetX MNXR27654.
- 14-methyl-3-hydroxy-hexa-decanoyl-ACP → 14-methyl-trans-hexa-dec-2-enoyl-ACP + H2O in the cytosol. 14-methyl-3-hydroxy-hexa-decanoyl-ACP hydro-lyase (EC 4.2.1.59), no gene assigned. MetaNetX MNXR27655.
- 14-methyl-trans-hexa-dec-2-enoyl-ACP + H+ + NADH → 14-methyl-hexa-decanoyl-ACP + NAD+ in the cytosol. 14-methyl-trans-hexa-dec-2-enoyl-ACPNAD+ oxidoreductase (A-specific) (EC 1.3.1.9), encoded by A17S_RS12115. MetaNetX MNXR27712.
- 11-methyl-dodecanoyl-ACP + H+ + Malonyl-[acyl-carrier protein] → 13-methyl-3-oxo-tetra-decanoyl-ACP + acyl carrier protein + CO2 in the cytosol. 11-methyl-dodecanoyl-ACPmalonyl-[acyl-carrier-protein] C-acyltransferase (decarboxylating) (EC 2.3.1.41), encoded by A17S_RS13575 and A17S_RS13595. MetaNetX MNXR47565.
- 13-methyl-3-oxo-tetra-decanoyl-ACP + H+ + NADPH ⇌ 13-methyl-3-hydroxy-tetra-decanoyl-ACP + NADP+ in the cytosol. 13-methyl-3-oxo-tetra-decanoyl-ACPNADP+ oxidoreductase (EC 1.1.1.100), encoded by A17S_RS13585. MetaNetX MNXR27675.
- 13-methyl-3-hydroxy-tetra-decanoyl-ACP → 13-methyl-trans-tetra-dec-2-enoyl-ACP + H2O in the cytosol. 13-methyl-3-hydroxy-tetra-decanoyl-ACP hydro-lyase (EC 4.2.1.59), no gene assigned. MetaNetX MNXR27676.
- 13-methyl-trans-tetra-dec-2-enoyl-ACP + H+ + NADH → 13-methyl-tetra-decanoyl-ACP + NAD+ in the cytosol. 13-methyl-trans-tetra-dec-2-enoyl-ACPNAD+ oxidoreductase (A-specific) (EC 1.3.1.9), encoded by A17S_RS12115. MetaNetX MNXR27717.
- 13-methyl-tetra-decanoyl-ACP + H+ + Malonyl-[acyl-carrier protein] → 15-methyl-3-oxo-hexa-decanoyl-ACP + acyl carrier protein + CO2 in the cytosol. 13-methyl-tetra-decanoyl-ACPmalonyl-[acyl-carrier-protein] C-acyltransferase (decarboxylating) (EC 2.3.1.41), encoded by A17S_RS13595 and A17S_RS13575. MetaNetX MNXR47566.
- 15-methyl-3-oxo-hexa-decanoyl-ACP + H+ + NADPH ⇌ 15-methyl-3-hydroxy-hexa-decanoyl-ACP + NADP+ in the cytosol. 15-methyl-3-oxo-hexa-decanoyl-ACPNADP+ oxidoreductase (EC 1.1.1.100), encoded by A17S_RS13585. MetaNetX MNXR27679.
- 15-methyl-3-hydroxy-hexa-decanoyl-ACP → 15-methyl-trans-hexa-dec-2-enoyl-ACP + H2O in the cytosol. 15-methyl-3-hydroxy-hexa-decanoyl-ACP hydro-lyase (EC 4.2.1.59), no gene assigned. MetaNetX MNXR27680.
- 15-methyl-trans-hexa-dec-2-enoyl-ACP + H+ + NADH → 15-methyl-hexa-decanoyl-ACP + NAD+ in the cytosol. 15-methyl-trans-hexa-dec-2-enoyl-ACPNAD+ oxidoreductase (A-specific) (EC 1.3.1.9), encoded by A17S_RS12115. MetaNetX MNXR27718.
- 12-methyl-tridecanoyl-ACP + H+ + Malonyl-[acyl-carrier protein] → 14-methyl-3-oxo-pentadecanoyl-ACP + acyl carrier protein + CO2 in the cytosol. 12-methyl-tridecanoyl-ACPmalonyl-[acyl-carrier-protein] C-acyltransferase (decarboxylating) (EC 2.3.1.41), encoded by A17S_RS13595 and A17S_RS13575. MetaNetX MNXR47573.
- 14-methyl-3-oxo-pentadecanoyl-ACP + H+ + NADPH ⇌ 14-methyl-3-hydroxy-pentadecanoyl-ACP + NADP+ in the cytosol. 14-methyl-3-oxo-pentadecanoyl-ACPNADP+ oxidoreductase (EC 1.1.1.100), encoded by A17S_RS13585. MetaNetX MNXR27704.
- 2-methylpropionyl-ACP,isobutyryl-ACP + H+ + Malonyl-[acyl-carrier protein] → 4-methyl-3-oxo-pentanoyl-ACP + acyl carrier protein + CO2 in the cytosol. 2-methylpropionyl-ACPmalonyl-[acyl-carrier-protein] C-acyltransferase (decarboxylating) (EC 2.3.1.41), encoded by A17S_RS13595 and A17S_RS13575. MetaNetX MNXR47568.
- 4-methyl-3-oxo-pentanoyl-ACP + H+ + NADPH ⇌ 4-methyl-3-hydroxy-pentanoyl-ACP + NADP+ in the cytosol. 4-methyl-3-oxo-pentanoyl-ACPNADP+ oxidoreductase (EC 1.1.1.100), encoded by A17S_RS13585. MetaNetX MNXR27684.
- 3-methylbutanoyl-ACP,isovaleryl-ACP + H+ + Malonyl-[acyl-carrier protein] → 5-methyl-3-oxo-hexanoyl-ACP + acyl carrier protein + CO2 in the cytosol. 3-methylbutanoyl-ACPmalonyl-[acyl-carrier-protein] C-acyltransferase (decarboxylating) (EC 2.3.1.41), encoded by A17S_RS13575 and A17S_RS13595. MetaNetX MNXR47561.
- 5-methyl-3-oxo-hexanoyl-ACP + H+ + NADPH ⇌ 5-methyl-3-hydroxy-hexanoyl-ACP + NADP+ in the cytosol. 5-methyl-3-oxo-hexanoyl-ACPNADP+ oxidoreductase (EC 1.1.1.100), encoded by A17S_RS13585. MetaNetX MNXR27659.
- 5-methyl-3-hydroxy-hexanoyl-ACP → 5-methyl-trans-hex-2-enoyl-ACP + H2O in the cytosol. 5-methyl-3-hydroxy-hexanoyl-ACP hydro-lyase (EC 4.2.1.59), no gene assigned. MetaNetX MNXR27660.
- 5-methyl-trans-hex-2-enoyl-ACP + H+ + NADH → 5-methyl-hexanoyl-ACP + NAD+ in the cytosol. 5-methyl-trans-hex-2-enoyl-ACPNAD+ oxidoreductase (A-specific) (EC 1.3.1.9), encoded by A17S_RS12115. MetaNetX MNXR27713.
- 5-methyl-hexanoyl-ACP + H+ + Malonyl-[acyl-carrier protein] → 7-methyl-3-oxo-octanoyl-ACP + acyl carrier protein + CO2 in the cytosol. 5-methyl-hexanoyl-ACPmalonyl-[acyl-carrier-protein] C-acyltransferase (decarboxylating) (EC 2.3.1.41), encoded by A17S_RS13595 and A17S_RS13575. MetaNetX MNXR47562.
- 7-methyl-3-oxo-octanoyl-ACP + H+ + NADPH ⇌ 7-methyl-3-hydroxy-octanoyl-ACP + NADP+ in the cytosol. 7-methyl-3-oxo-octanoyl-ACPNADP+ oxidoreductase (EC 1.1.1.100), encoded by A17S_RS13585. MetaNetX MNXR27663.
- 7-methyl-3-hydroxy-octanoyl-ACP → 7-methyl-trans-oct-2-enoyl-ACP + H2O in the cytosol. 7-methyl-3-hydroxy-octanoyl-ACP hydro-lyase (EC 4.2.1.59), no gene assigned. MetaNetX MNXR27664.
- 7-methyl-trans-oct-2-enoyl-ACP + H+ + NADH → 7-methyl-octanoyl-ACP + NAD+ in the cytosol. 7-methyl-trans-oct-2-enoyl-ACPNAD+ oxidoreductase (A-specific) (EC 1.3.1.9), encoded by A17S_RS12115. MetaNetX MNXR27714.
- 7-methyl-octanoyl-ACP + H+ + Malonyl-[acyl-carrier protein] → 9-methyl-3-oxo-decanoyl-ACP + acyl carrier protein + CO2 in the cytosol. 7-methyl-octanoyl-ACPmalonyl-[acyl-carrier-protein] C-acyltransferase (decarboxylating) (EC 2.3.1.41), encoded by A17S_RS13595 and A17S_RS13575. MetaNetX MNXR47563.
- 9-methyl-3-oxo-decanoyl-ACP + H+ + NADPH ⇌ 9-methyl-3-hydroxy-decanoyl-ACP + NADP+ in the cytosol. 9-methyl-3-oxo-decanoyl-ACPNADP+ oxidoreductase (EC 1.1.1.100), encoded by A17S_RS13585. MetaNetX MNXR27667.
- 9-methyl-3-hydroxy-decanoyl-ACP → 9-methyl-trans-dec-2-enoyl-ACP + H2O in the cytosol. 9-methyl-3-hydroxy-decanoyl-ACP hydro-lyase (EC 4.2.1.59), no gene assigned. MetaNetX MNXR27668.
- 9-methyl-trans-dec-2-enoyl-ACP + H+ + NADH → 9-methyl-decanoyl-ACP + NAD+ in the cytosol. 9-methyl-trans-dec-2-enoyl-ACPNAD+ oxidoreductase (A-specific) (EC 1.3.1.9), encoded by A17S_RS12115. MetaNetX MNXR27715.
- 9-methyl-decanoyl-ACP + H+ + Malonyl-[acyl-carrier protein] → 11-methyl-3-oxo-dodecanoyl-ACP + acyl carrier protein + CO2 in the cytosol. 9-methyl-decanoyl-ACPmalonyl-[acyl-carrier-protein] C-acyltransferase (decarboxylating) (EC 2.3.1.41), encoded by A17S_RS13575 and A17S_RS13595. MetaNetX MNXR47564.
- 11-methyl-3-oxo-dodecanoyl-ACP + H+ + NADPH ⇌ 11-methyl-3-hydroxy-dodecanoyl-ACP + NADP+ in the cytosol. 11-methyl-3-oxo-dodecanoyl-ACPNADP+ oxidoreductase (EC 1.1.1.100), encoded by A17S_RS13585. MetaNetX MNXR27671.
- 11-methyl-3-hydroxy-dodecanoyl-ACP → 11-methyl-trans-dodec-2-enoyl-ACP + H2O in the cytosol. 11-methyl-3-hydroxy-dodecanoyl-ACP hydro-lyase (EC 4.2.1.59), no gene assigned. MetaNetX MNXR27672.
- 11-methyl-trans-dodec-2-enoyl-ACP + H+ + NADH → 11-methyl-dodecanoyl-ACP + NAD+ in the cytosol. 11-methyl-trans-dodec-2-enoyl-ACPNAD+ oxidoreductase (A-specific) (EC 1.3.1.9), encoded by A17S_RS12115. MetaNetX MNXR27716.
- 2-methylbutanoyl-ACP,2-methylbutyryl-ACP + H+ + Malonyl-[acyl-carrier protein] → 4-methyl-3-oxo-hexanoyl-ACP + acyl carrier protein + CO2 in the cytosol. 4-methyl-3-oxo-hexanoyl-ACPmalonyl-[acyl-carrier-protein] C-acyltransferase (decarboxylating) (EC 2.3.1.41), encoded by A17S_RS13575 and A17S_RS13595. MetaNetX MNXR47554.
- 4-methyl-3-oxo-hexanoyl-ACP + H+ + NADPH ⇌ 4-methyl-3-hydroxy-hexanoyl-ACP + NADP+ in the cytosol. 4-methyl-3-oxo-hexanoyl-ACPNADP+ oxidoreductase (EC 1.1.1.100), encoded by A17S_RS13585. MetaNetX MNXR27634.
- 4-methyl-3-hydroxy-hexanoyl-ACP → 4-methyl-trans-hex-2-enoyl-ACP + H2O in the cytosol. 4-methyl-3-hydroxy-hexanoyl-ACP hydro-lyase (EC 4.2.1.59), no gene assigned. MetaNetX MNXR27635.
- 4-methyl-trans-hex-2-enoyl-ACP + H+ + NADH → 4-methyl-hexanoyl-ACP + NAD+ in the cytosol. 4-methyl-trans-hex-2-enoyl-ACPNAD+ oxidoreductase (A-specific) (EC 1.3.1.9), encoded by A17S_RS12115. MetaNetX MNXR27707.
- 4-methyl-hexanoyl-ACP + H+ + Malonyl-[acyl-carrier protein] → 6-methyl-3-oxo-octanoyl-ACP + acyl carrier protein + CO2 in the cytosol. 4-methyl-hexanoyl-ACPmalonyl-[acyl-carrier-protein] C-acyltransferase (decarboxylating) (EC 2.3.1.41), encoded by A17S_RS13595 and A17S_RS13575. MetaNetX MNXR47555.
- 6-methyl-3-oxo-octanoyl-ACP + H+ + NADPH ⇌ 6-methyl-3-hydroxy-octanoyl-ACP + NADP+ in the cytosol. 6-methyl-3-oxo-octanoyl-ACPNADP+ oxidoreductase (EC 1.1.1.100), encoded by A17S_RS13585. MetaNetX MNXR27638.
- 6-methyl-3-hydroxy-octanoyl-ACP → 6-methyl-trans-oct-2-enoyl-ACP + H2O in the cytosol. 6-methyl-3-hydroxy-octanoyl-ACP hydro-lyase (EC 4.2.1.59), no gene assigned. MetaNetX MNXR27639.
- 6-methyl-trans-oct-2-enoyl-ACP + H+ + NADH → 6-methyl-octanoyl-ACP + NAD+ in the cytosol. 6-methyl-trans-oct-2-enoyl-ACPNAD+ oxidoreductase (A-specific) (EC 1.3.1.9), encoded by A17S_RS12115. MetaNetX MNXR27708.
- 6-methyl-octanoyl-ACP + H+ + Malonyl-[acyl-carrier protein] → 8-methyl-3-oxo-decanoyl-ACP + acyl carrier protein + CO2 in the cytosol. 6-methyl-octanoyl-ACPmalonyl-[acyl-carrier-protein] C-acyltransferase (decarboxylating) (EC 2.3.1.41), encoded by A17S_RS13595 and A17S_RS13575. MetaNetX MNXR47556.
- 8-methyl-3-oxo-decanoyl-ACP + H+ + NADPH ⇌ 8-methyl-3-hydroxy-decanoyl-ACP + NADP+ in the cytosol. 8-methyl-3-oxo-decanoyl-ACPNADP+ oxidoreductase (EC 1.1.1.100), encoded by A17S_RS13585. MetaNetX MNXR27642.
- 8-methyl-3-hydroxy-decanoyl-ACP → 8-methyl-trans-dec-2-enoyl-ACP + H2O in the cytosol. 8-methyl-3-hydroxy-decanoyl-ACP hydro-lyase (EC 4.2.1.59), no gene assigned. MetaNetX MNXR27643.
- 8-methyl-trans-dec-2-enoyl-ACP + H+ + NADH → 8-methyl-decanoyl-ACP + NAD+ in the cytosol. 8-methyl-trans-dec-2-enoyl-ACPNAD+ oxidoreductase (A-specific) (EC 1.3.1.9), encoded by A17S_RS12115. MetaNetX MNXR27709.
- 8-methyl-decanoyl-ACP + H+ + Malonyl-[acyl-carrier protein] → 10-methyl-3-oxo-dodecanoyl-ACP + acyl carrier protein + CO2 in the cytosol. 8-methyl-decanoyl-ACPmalonyl-[acyl-carrier-protein] C-acyltransferase (decarboxylating) (EC 2.3.1.41), encoded by A17S_RS13575 and A17S_RS13595. MetaNetX MNXR47557.
- 10-methyl-3-oxo-dodecanoyl-ACP + H+ + NADPH ⇌ 10-methyl-3-hydroxy-dodecanoyl-ACP + NADP+ in the cytosol. 10-methyl-3-oxo-dodecanoyl-ACPNADP+ oxidoreductase (EC 1.1.1.100), encoded by A17S_RS13585. MetaNetX MNXR27646.
- 10-methyl-3-hydroxy-dodecanoyl-ACP → 10-methyl-trans-dodec-2-enoyl-ACP + H2O in the cytosol. 10-methyl-3-hydroxy-dodecanoyl-ACP hydro-lyase (EC 4.2.1.59), no gene assigned. MetaNetX MNXR27647.
- 10-methyl-trans-dodec-2-enoyl-ACP + H+ + NADH → 10-methyl-dodecanoyl-ACP + NAD+ in the cytosol. 10-methyl-trans-dodec-2-enoyl-ACPNAD+ oxidoreductase (A-specific) (EC 1.3.1.9), encoded by A17S_RS12115. MetaNetX MNXR27710.
- 4-methyl-pentanoyl-ACP + H+ + Malonyl-[acyl-carrier protein] → 6-methyl-3-oxo-heptanoyl-ACP + acyl carrier protein + CO2 in the cytosol. 4-methyl-pentanoyl-ACPmalonyl-[acyl-carrier-protein] C-acyltransferase (decarboxylating) (EC 2.3.1.41), encoded by A17S_RS13595 and A17S_RS13575. MetaNetX MNXR47569.
- 6-methyl-3-oxo-heptanoyl-ACP + H+ + NADPH ⇌ 6-methyl-3-hydroxy-heptanoyl-ACP + NADP+ in the cytosol. 6-methyl-3-oxo-heptanoyl-ACPNADP+ oxidoreductase (EC 1.1.1.100), encoded by A17S_RS13585. MetaNetX MNXR27688.
- Butyryl-ACP (n-C4:0ACP) + H+ + Malonyl-[acyl-carrier protein] → 3-Oxohexanoyl-[acyl-carrier protein] + acyl carrier protein + CO2 in the cytosol. 3-oxoacyl-[acyl-carrier-protein] synthase (n-C6:0) (EC 2.3.1.41), encoded by (A17S_RS13575 and A17S_RS13595) or A17S_RS07495. MetaNetX MNXR81385.
- 3-Oxohexanoyl-[acyl-carrier protein] + H+ + NADPH ⇌ (R)-3-Hydroxyhexanoyl-[acyl-carrier protein] + NADP+ in the cytosol. 3-oxoacyl-[acyl-carrier-protein] reductase (n-C6:0) (EC 1.1.1.100), encoded by A17S_RS13585. MetaNetX MNXR68190.
- (R)-3-Hydroxyhexanoyl-[acyl-carrier protein] → H2O + trans-Hex-2-enoyl-[acyl-carrier protein] in the cytosol. 3-hydroxyacyl-[acyl-carrier-protein] dehydratase (n-C6:0) (EC 4.2.1.59), no gene assigned. MetaNetX MNXR68177.
- H+ + NADH + trans-Hex-2-enoyl-[acyl-carrier protein] → Hexanoyl-ACP (n-C6:0ACP) + NAD+ in the cytosol. enoyl-[acyl-carrier-protein] reductase (NADH) (n-C6:0) (EC 1.3.1.9), encoded by A17S_RS12115. MetaNetX MNXR68780.
- H+ + Hexanoyl-ACP (n-C6:0ACP) + Malonyl-[acyl-carrier protein] → 3-Oxooctanoyl-[acyl-carrier protein] + acyl carrier protein + CO2 in the cytosol. 3-oxoacyl-[acyl-carrier-protein] synthase (n-C8:0) (EC 2.3.1.41), encoded by (A17S_RS13595 and A17S_RS13575) or A17S_RS07495. MetaNetX MNXR81386.
- 3-Oxooctanoyl-[acyl-carrier protein] + H+ + NADPH ⇌ (R)-3-Hydroxyoctanoyl-[acyl-carrier protein] + NADP+ in the cytosol. 3-oxoacyl-[acyl-carrier-protein] reductase (n-C8:0) (EC 1.1.1.100), encoded by A17S_RS13585. MetaNetX MNXR68191.
- (R)-3-Hydroxyoctanoyl-[acyl-carrier protein] → H2O + trans-Oct-2-enoyl-[acyl-carrier protein] in the cytosol. 3-hydroxyacyl-[acyl-carrier-protein] dehydratase (n-C8:0) (EC 4.2.1.59), no gene assigned. MetaNetX MNXR68178.
- H+ + NADH + trans-Oct-2-enoyl-[acyl-carrier protein] → NAD+ + Octanoyl-ACP (n-C8:0ACP) in the cytosol. enoyl-[acyl-carrier-protein] reductase (NADH) (n-C8:0) (EC 1.3.1.9), encoded by A17S_RS12115. MetaNetX MNXR68782.
- 6-methyl-heptanoyl-ACP + H+ + Malonyl-[acyl-carrier protein] → 8-methyl-3-oxo-nonanoyl-ACP + acyl carrier protein + CO2 in the cytosol. 6-methyl-heptanoyl-ACPmalonyl-[acyl-carrier-protein] C-acyltransferase (decarboxylating) (EC 2.3.1.41), encoded by A17S_RS13595 and A17S_RS13575. MetaNetX MNXR47570.
- 8-methyl-3-oxo-nonanoyl-ACP + H+ + NADPH ⇌ 8-methyl-3-hydroxy-nonanoyl-ACP + NADP+ in the cytosol. 8-methyl-3-oxo-nonanoyl-ACPNADP+ oxidoreductase (EC 1.1.1.100), encoded by A17S_RS13585. MetaNetX MNXR27692.
- 8-methyl-nonanoyl-ACP + H+ + Malonyl-[acyl-carrier protein] → 10-methyl-3-oxo-undecanoyl-ACP + acyl carrier protein + CO2 in the cytosol. 8-methyl-nonanoyl-ACPmalonyl-[acyl-carrier-protein] C-acyltransferase (decarboxylating) (EC 2.3.1.41), encoded by A17S_RS13575 and A17S_RS13595. MetaNetX MNXR47571.
- 10-methyl-3-oxo-undecanoyl-ACP + H+ + NADPH ⇌ 10-methyl-3-hydroxy-undecanoyl-ACP + NADP+ in the cytosol. 10-methyl-3-oxo-undecanoyl-ACPNADP+ oxidoreductase (EC 1.1.1.100), encoded by A17S_RS13585. MetaNetX MNXR27696.
- Acetyl-ACP + H+ + Malonyl-[acyl-carrier protein] → acyl carrier protein + Acetoacetyl-ACP + CO2 in the cytosol. beta-ketoacyl-ACP synthase (EC 2.3.1.41), encoded by (A17S_RS13575 and A17S_RS13595) or A17S_RS07495. MetaNetX MNXR83172.
- Acetoacetyl-ACP + H+ + NADPH ⇌ (3R)-3-Hydroxyacyl-[acyl-carrier protein] + NADP+ in the cytosol. 3-oxoacyl-[acyl-carrier-protein] reductase (n-C4:0) (EC 1.1.1.100), encoded by A17S_RS13585. MetaNetX MNXR74285.
- (3R)-3-Hydroxyacyl-[acyl-carrier protein] → But-2-enoyl-[acyl-carrier protein] + H2O in the cytosol. 3-hydroxyacyl-[acyl-carrier-protein] dehydratase (n-C4:0) (EC 4.2.1.59), no gene assigned. MetaNetX MNXR71008.
- But-2-enoyl-[acyl-carrier protein] + H+ + NADH → Butyryl-ACP (n-C4:0ACP) + NAD+ in the cytosol. enoyl-[acyl-carrier-protein] reductase (NADH) (n-C4:0) (EC 1.3.1.9), encoded by A17S_RS12115.
- 12-methyl-trans-tridec-2-enoyl-ACP + H+ + NADH → 12-methyl-tridecanoyl-ACP + NAD+ in the cytosol. 12-methyl-trans-tridec-2-enoyl-ACPNAD+ oxidoreductase (A-specific) (EC 1.3.1.9), encoded by A17S_RS12115. MetaNetX MNXR27723.
- 14-methyl-trans-pentadec-2-enoyl-ACP + H+ + NADH → 14-methyl-pentadecanoyl-ACP + NAD+ in the cytosol. 14-methyl-trans-pentadec-2-enoyl-ACPNAD+ oxidoreductase (A-specific) (EC 1.3.1.9), encoded by A17S_RS12115. MetaNetX MNXR27724.
- 4-methyl-trans-pent-2-enoyl-ACP + H+ + NADH → 4-methyl-pentanoyl-ACP + NAD+ in the cytosol. 4-methyl-trans-pent-2-enoyl-ACPNAD+ oxidoreductase (A-specific) (EC 1.3.1.9), encoded by A17S_RS12115. MetaNetX MNXR27719.
- 6-methyl-trans-hept-2-enoyl-ACP + H+ + NADH → 6-methyl-heptanoyl-ACP + NAD+ in the cytosol. 6-methyl-trans-hept-2-enoyl-ACPNAD+ oxidoreductase (A-specific) (EC 1.3.1.9), encoded by A17S_RS12115. MetaNetX MNXR27720.
- 8-methyl-trans-non-2-enoyl-ACP + H+ + NADH → 8-methyl-nonanoyl-ACP + NAD+ in the cytosol. 8-methyl-trans-non-2-enoyl-ACPNAD+ oxidoreductase (A-specific) (EC 1.3.1.9), encoded by A17S_RS12115. MetaNetX MNXR27721.
- 2-Methylprop-2-enoyl-CoA + H2O → (S)-3-Hydroxyisobutyryl-CoA in the cytosol. 3-hydroxyacyl-CoA dehydratase (3-hydroxyisobutyryl-CoA) (EC 4.2.1.17), encoded by A17S_RS07415 or A17S_RS21945 or WP_001059070.1. MetaNetX MNXR32870.
- (R)-3-hydroxybutanoyl-CoA(4-) ⇌ crotonoyl-CoA(4-) + H2O in the cytosol. 3-hydroxyacyl-CoA ((R)-3-hydroxybutanoyl-CoA) (EC 4.2.1.55), encoded by A17S_RS20725. MetaNetX MNXR154.
- (S)-3-hydroxybutanoyl-CoA(4-) ⇌ crotonoyl-CoA(4-) + H2O in the cytosol. 3-hydroxyacyl-CoA dehydratase (3-hydroxybutanoyl-CoA) (EC 4.2.1.17), encoded by WP_001059070.1 or A17S_RS21945 or A17S_RS07415. MetaNetX MNXR1863.
- 2-methylcrotonoyl-CoA(4-) + H2O ⇌ (2S,3S)-3-hydroxy-2-methylbutanoyl-CoA(4-) in the cytosol. 2-Methylprop-2-enoyl-CoA (2-Methylbut-2-enoyl-CoA) (EC 4.2.1.17), encoded by A17S_RS07415 or WP_001059070.1 or A17S_RS21945. MetaNetX MNXR1873.
- (2S,3S)-3-hydroxy-2-methylbutanoyl-CoA(4-) + NAD+ ⇌ 2-methylacetoacetyl-CoA(4-) + H+ + NADH in the cytosol. 3-hydroxyacyl-CoA dehydrogenase (2-Methylacetoacetyl-CoA) (EC 1.1.1.35), encoded by ((A17S_RS07415 or A17S_RS21945) and unknown gene) or (A17S_RS07415 or A17S_RS21945). MetaNetX MNXR2909.
- ATP + CoA + tetradecanoate (n-C14:0) → AMP + Diphosphate + Tetradecanoyl-CoA (n-C14:0CoA) in the cytosol. Fatty-Acid- Coenzyme A Ligase (Tetradecanoate) (EC 6.2.1.3), encoded by WP_001295492.1 or A17S_RS10125.
- ATP + CoA + Hexadecanoate (n-C16:0) → AMP + Palmitoyl-CoA (n-C16:0CoA) + Diphosphate in the cytosol. C160 Fatty Acid Activation (EC 6.2.1.3), encoded by A17S_RS10125 or WP_001295492.1.
- ATP + CoA + Hexadecenoate (n-C16:1) ⇌ AMP + Hexadecenoyl-CoA (n-C16:1CoA) + Diphosphate in the cytosol. Fatty-Acid- Coenzyme A Ligase (Hexadecenoate), encoded by WP_001295492.1 or A17S_RS10125. MetaNetX MNXR99156.
- ATP + CoA + octadecanoate (n-C18:0) → AMP + Diphosphate + Stearoyl-CoA (n-C18:0CoA) in the cytosol. C180 Fatty Acid Activation (EC 6.2.1.3), encoded by A17S_RS10125 or WP_001295492.1.
- ATP + CoA + octadecenoate (n-C18:1) → AMP + Octadecenoyl-CoA (n-C18:1CoA) + Diphosphate in the cytosol. C181 Fatty Acid Activation (EC 6.2.1.3), encoded by A17S_RS10125 or WP_001295492.1.
- ATP + CoA + Fatty acid (Anteiso-C15:0) ⇌ fa4coa,Anteiso-C15:0 CoA Anteisopentadecanoyl-CoA + AMP + Diphosphate in the cytosol. fatty-acid--CoA ligase (ANTEISO15) (EC 6.2.1.3), encoded by A17S_RS10125 or WP_001295492.1. MetaNetX MNXR27602.
- ATP + CoA + Fatty acid (Anteiso-C17:0) ⇌ fa12coa,Anteiso-C17:0 CoA Anteisoheptadecanoyl-CoA + AMP + Diphosphate in the cytosol. fatty-acid--CoA ligase (ANTEISO17) (EC 6.2.1.3), encoded by WP_001295492.1 or A17S_RS10125. MetaNetX MNXR27605.
- ATP + CoA + Fatty acid (Iso-C14:0) ⇌ AMP + fa1coa,Iso-C14:0 CoA Isotetradecanoyl-CoA + Diphosphate in the cytosol. fatty-acid--CoA ligase (ISO14) (EC 6.2.1.3), encoded by A17S_RS10125 or WP_001295492.1. MetaNetX MNXR27601.
- ATP + CoA + Fatty acid (Iso-C15:0) ⇌ AMP + fa3coa,Iso-C15:0 CoA Isopentadecanoyl-CoA + Diphosphate in the cytosol. fatty-acid--CoA ligase (ISO15) (EC 6.2.1.3), encoded by A17S_RS10125 or WP_001295492.1. MetaNetX MNXR27603.
- ATP + CoA + Fatty acid (iso-C16:0) ⇌ AMP + fa6coa,Iso-C16:0 CoA Isohexadecanoyl-CoA + Diphosphate in the cytosol. fatty-acid--CoA ligase (ISO16) (EC 6.2.1.3), encoded by A17S_RS10125 or WP_001295492.1. MetaNetX MNXR27604.
- ATP + CoA + Fatty acid (Iso-C17:0) ⇌ AMP + fa11coa, Iso-C17:0 CoA Isoheptadecanoyl-CoA + Diphosphate in the cytosol. fatty-acid--CoA ligase (ISO17) (EC 6.2.1.3), encoded by A17S_RS10125 or WP_001295492.1. MetaNetX MNXR27606.
- Acetoacetyl-CoA + H+ + NADH ⇌ (S)-3-hydroxybutanoyl-CoA(4-) + NAD+ in the cytosol. 3-hydroxyacyl-CoA dehydrogenase (acetoacetyl-CoA) (EC 1.1.1.35), encoded by (unknown gene and (A17S_RS07415 or A17S_RS21945)) or (A17S_RS07415 or A17S_RS21945). MetaNetX MNXR2899.
- 3-Oxohexanoyl-CoA + H+ + NADH ⇌ (S)-3-Hydroxyhexanoyl-CoA + NAD+ in the cytosol. 3-hydroxyacyl-CoA dehydrogenase (3-oxohexanoyl-CoA) (EC 1.1.1.35), encoded by (unknown gene and (A17S_RS21945 or A17S_RS07415)) or (A17S_RS21945 or A17S_RS07415). MetaNetX MNXR2901.
- 3-Oxooctanoyl-CoA + H+ + NADH ⇌ (S)-3-Hydroxyoctanoyl-CoA + NAD+ in the cytosol. 3-hydroxyacyl-CoA dehydrogenase (3-oxooctanoyl-CoA) (EC 1.1.1.35), encoded by ((A17S_RS07415 or A17S_RS21945) and unknown gene) or (A17S_RS21945 or A17S_RS07415). MetaNetX MNXR2902.
- (S)-3-Hydroxyoctanoyl-CoA ⇌ H2O + trans-Oct-2-enoyl-CoA in the cytosol. 3-hydroxyacyl-CoA dehydratase (3-hydroxyoctanoyl-CoA) (EC 4.2.1.17), encoded by A17S_RS21945 or WP_001059070.1 or A17S_RS07415. MetaNetX MNXR1867.
- 3-Oxodecanoyl-CoA + H+ + NADH ⇌ (S)-3-Hydroxydecanoyl-CoA + NAD+ in the cytosol. 3-hydroxyacyl-CoA dehydrogenase (3-oxodecanoyl-CoA) (EC 1.1.1.35), encoded by (unknown gene and (A17S_RS07415 or A17S_RS21945)) or (A17S_RS07415 or A17S_RS21945). MetaNetX MNXR2903.
- (S)-3-Hydroxydecanoyl-CoA ⇌ trans-Dec-2-enoyl-CoA + H2O in the cytosol. 3-hydroxyacyl-CoA dehydratase (3-hydroxydecanoyl-CoA) (EC 4.2.1.17), encoded by WP_001059070.1 or A17S_RS21945 or A17S_RS07415. MetaNetX MNXR1868.
- 3-Oxododecanoyl-CoA + H+ + NADH ⇌ (S)-3-Hydroxydodecanoyl-CoA + NAD+ in the cytosol. 3-hydroxyacyl-CoA dehydrogenase (3-oxododecanoyl-CoA) (EC 1.1.1.35), encoded by ((A17S_RS07415 or A17S_RS21945) and unknown gene) or (A17S_RS21945 or A17S_RS07415). MetaNetX MNXR2904.
- (S)-3-Hydroxydodecanoyl-CoA ⇌ trans-Dodec-2-enoyl-CoA + H2O in the cytosol. 3-hydroxyacyl-CoA dehydratase (3-hydroxydodecanoyl-CoA) (EC 4.2.1.17), encoded by A17S_RS07415 or WP_001059070.1 or A17S_RS21945. MetaNetX MNXR1869.
- 3-Oxotetradecanoyl-CoA + H+ + NADH ⇌ (S)-3-Hydroxytetradecanoyl-CoA + NAD+ in the cytosol. 3-hydroxyacyl-CoA dehydrogenase (3-oxotetradecanoyl-CoA) (EC 1.1.1.35), encoded by ((A17S_RS21945 or A17S_RS07415) and unknown gene) or (A17S_RS07415 or A17S_RS21945). MetaNetX MNXR2905.
- (S)-3-Hydroxytetradecanoyl-CoA ⇌ H2O + trans-Tetradec-2-enoyl-CoA in the cytosol. 3-hydroxyacyl-CoA dehydratase (3-hydroxytetradecanoyl-CoA) (EC 4.2.1.17), encoded by WP_001059070.1 or A17S_RS21945 or A17S_RS07415. MetaNetX MNXR1870.
- 3-oxopalmitoyl-CoA(4-) + H+ + NADH ⇌ (S)-3-Hydroxyhexadecanoyl-CoA + NAD+ in the cytosol. 3-hydroxyacyl-CoA dehydrogenase (3-oxohexadecanoyl-CoA) (EC 1.1.1.35), encoded by (unknown gene and (A17S_RS21945 or A17S_RS07415)) or (A17S_RS07415 or A17S_RS21945). MetaNetX MNXR2906.
- (S)-3-Hydroxyhexadecanoyl-CoA ⇌ H2O + trans-Hexadec-2-enoyl-CoA in the cytosol. 3-hydroxyacyl-CoA dehydratase (3-hydroxyhexadecanoyl-CoA) (EC 4.2.1.17), encoded by WP_001059070.1 or A17S_RS21945 or A17S_RS07415. MetaNetX MNXR1871.
- (3S)-3-Hydroxyadipyl-CoA + NAD+ → H+ + NADH + 3-Oxoadipyl-CoA in the cytosol. 3-hydroxyadipyl-CoA dehydrogenase (NADH) (EC 1.1.1.35), encoded by ((A17S_RS07415 or A17S_RS21945) and unknown gene) or (A17S_RS07415 or A17S_RS21945). MetaNetX MNXR60328.
- docosanoylcoa + H2O ⇌ CoA + Behenic acid + H+ in the cytosol. Palmitoyl Coenzyme A Hydrolase, encoded by A17S_RS08320 or A17S_RS16840. MetaNetX MNXR103463.
- H2O + tetracosanoyl-CoA (n-C24:0CoA) ⇌ CoA + H+ + lignocerate in the cytosol. Palmitoyl Coenzyme A Hydrolase (EC 3.1.2.2), encoded by A17S_RS08320 or A17S_RS16840.
- H2O + nervonyl coenzyme A ⇌ CoA + H+ + nervonate in the cytosol. RE3237, encoded by A17S_RS08320 or A17S_RS16840. MetaNetX MNXR103843.
- 11-cis-eicosenoyl-CoA + H2O ⇌ Eicosenoic acid + CoA + H+ in the cytosol. RE3238, encoded by A17S_RS16840 or A17S_RS08320. MetaNetX MNXR103844.
- cis-13-docosenoyl-CoA + H2O ⇌ CoA + docosenoic acid (C22:1) + H+ in the cytosol. RE3239, encoded by A17S_RS08320 or A17S_RS16840. MetaNetX MNXR103845.

Genes: A17S_RS13585, A17S_RS13575, A17S_RS13595, A17S_RS07495, A17S_RS12115, WP_001059070.1, A17S_RS21945, A17S_RS07415, A17S_RS20725, WP_001295492.1, A17S_RS10125, A17S_RS08320, A17S_RS16840

Subsystem: Fatty acid synthesis